One subsystem of AGORA2 Cutibacterium acnes HL083PA1, a genome-scale metabolic model of Cutibacterium acnes HL083PA1, version 2.01: 20 reactions and 9 genes.

1. S-adenosylmethione:2-demthylmenaquinole methyltransferase (menaquinone 8), EC 2.1.1.163
   2-Demethylmenaquinol 8 + S-Adenosyl-L-methionine -> S-Adenosyl-L-homocysteine + H+ + Menaquinol 8  (cytosol)

2. S-adenosylmethione:2-demthylmenaquinone methyltransferase (menaquinone 8)
   2-Demethylmenaquinone 8 + S-Adenosyl-L-methionine <-> S-Adenosyl-L-homocysteine + H+ + Menaquinone 8  (cytosol)
   Genes: 765087.3.1297.peg

3. Chorismate pyruvate lyase, EC 4.1.3.40
   chorismate -> 4-hydroxybenzoate + Pyruvate  (cytosol)

4. Hydroxybenzoate octaprenyltransferase, EC 2.5.1.39
   4-hydroxybenzoate + all-trans-Octaprenyl diphosphate -> 3-Octaprenyl-4-hydroxybenzoate + Diphosphate  (cytosol)

5. Octaprenyl-hydroxybenzoate decarboxylase, EC 4.1.1.-
   3-Octaprenyl-4-hydroxybenzoate + H+ -> 2-Octaprenylphenol + CO2  (cytosol)

6. 2-Octaprenylphenol hydroxylase (anaerobic)
   2-Octaprenylphenol + 2 ATP + 3 H2O + NAD+ -> 2-Octaprenyl-6-hydroxyphenol + 2 ADP + 3 H+ + NADH + 2 phosphate  (cytosol)

7. 2-octaprenyl-6-hydroxyphenol methylase, EC 2.1.1.222, 2.1.1.64
   2-Octaprenyl-6-hydroxyphenol + S-Adenosyl-L-methionine -> 2-Octaprenyl-6-methoxyphenol + S-Adenosyl-L-homocysteine + H+  (cytosol)

8. 2-octaprenyl-6-methoxyphenol hydroxylase (anaerobic), EC 1.14.13.-
   2-Octaprenyl-6-methoxyphenol + 2 ATP + 3 H2O + NAD+ -> 2-Octaprenyl-6-methoxy-1,4-benzoquinol + 2 ADP + 3 H+ + NADH + 2 phosphate  (cytosol)

9. 2-Octaprenyl-6-methoxy-benzoquinol methylase, EC 2.1.1.201
   2-Octaprenyl-6-methoxy-1,4-benzoquinol + S-Adenosyl-L-methionine -> 2-Octaprenyl-3-methyl-6-methoxy- 1,4-benzoquinol + S-Adenosyl-L-homocysteine + H+  (cytosol)

10. 2-Octaprenyl-3-methyl-6-methoxy-1,4-benzoquinol hydroxylase (anaerobic), EC 1.14.13.-
   2-Octaprenyl-3-methyl-6-methoxy- 1,4-benzoquinol + 2 ATP + 3 H2O + NAD+ -> 2-Octaprenyl-3-methyl-5-hydroxy-6-methoxy-1,4-benzoquinol + 2 ADP + 3 H+ + NADH + 2 phosphate  (cytosol)

11. 3-Dimethylubiquinonol 3-methyltransferase, EC 2.1.1.64
   2-Octaprenyl-3-methyl-5-hydroxy-6-methoxy-1,4-benzoquinol + S-Adenosyl-L-methionine -> S-Adenosyl-L-homocysteine + H+ + Ubiquinol-8  (cytosol)

12. isochorismate synthase, EC 5.4.99.6
   chorismate <-> Isochorismate  (cytosol)
   Genes: 765087.3.1922.peg

13. 2-succinyl-5-enolpyruvyl-6-hydroxy-3-cyclohexene-1-carboxylic-acid synthase, EC 2.2.1.9
   2-Oxoglutarate + H+ + Isochorismate -> 2-Succinyl-5-enolpyruvyl-6-hydroxy-3-cyclohexene-1-carboxylate + CO2  (cytosol)
   Genes: 765087.3.1921.peg

14. 2-succinyl-6-hydroxy-2,4-cyclohexadiene-1-carboxylate synthase, EC 4.2.99.20
   2-Succinyl-5-enolpyruvyl-6-hydroxy-3-cyclohexene-1-carboxylate -> 2-Succinyl-6-hydroxy-2,4-cyclohexadiene-1-carboxylate + Pyruvate  (cytosol)

15. O-succinylbenzoate-CoA synthase, EC 4.2.1.-
   2-Succinyl-6-hydroxy-2,4-cyclohexadiene-1-carboxylate -> H2O + o-Succinylbenzoate  (cytosol)
   Genes: 765087.3.1920.peg

16. o-succinylbenzoate-CoA ligase, EC 6.2.1.26
   ATP + CoA + o-Succinylbenzoate -> AMP + Diphosphate + O-Succinylbenzoyl-CoA  (cytosol)
   Genes: 765087.3.1925.peg

17. 1,4-dihydroxy-2-naphthoyl-CoA synthase
   H+ + O-Succinylbenzoyl-CoA -> 1,4-Dihydroxy-2-naphthoyl-CoA + H2O  (cytosol)
   Genes: HMPREF9585_RS02330

18. 1,4-dihydroxy-2-naphthoyl-CoA hydrolase
   1,4-Dihydroxy-2-naphthoyl-CoA + H2O -> CoA + 1,4-Dihydroxy-2-naphthoate + H+  (cytosol)
   Genes: 765087.3.1802.peg

19. 1,4-dihydroxy-2-naphthoate octaprenyltransferase
   1,4-Dihydroxy-2-naphthoate + all-trans-Octaprenyl diphosphate -> 2-Demethylmenaquinone 8 + CO2 + H+ + Diphosphate  (cytosol)
   Genes: 765087.3.1305.peg

20. naphthoate synthase, EC 4.1.3.36
   O-Succinylbenzoyl-CoA -> CoA + 1,4-Dihydroxy-2-naphthoate  (cytosol)
   Genes: 765087.3.1926.peg

Subsystem: Ubiquinone and other terpenoid-quinone biosynthesis